Organism: Homo sapiens
Category: Metabolite Pathway / Metabolic

Summary:
A triglyceride (TG, triacylglycerol, TAG, or triacylglyceride) is an ester derived from glycerol and three fatty acids. Triglycerides are the main constituents of body fat in humans and other animals, as well as vegetable fat. They are also present in the blood to enable the bidirectional transference of adipose fat and blood glucose from the liver, and are a major component of human skin oils. (Wikipedia) De novo biosynthesis of triglycerides is also known as the phosphatidic acid pathway, and it is mainly associated with the liver and adipose tissue. All membrane-localized enzymes are coloured dark green in the image. First, dihydroxyacetone phosphate (or glycerone phosphate) from glycolysis is used by the cytosolic enzyme glycerol-3-phosphate dehydrogenase [NAD(+)] to synthesize sn-glycerol 3-phosphate. Second, the mitochondrial outer membrane enzyme glycerol-3-phosphate acyltransferase esterifies an acyl-group to the sn-1 position of sn-glycerol 3-phosphate to form 1-acyl-sn-glycerol 3-phosphate (lysophosphatidic acid or LPA). The next three steps are localized to the endoplasmic reticulum membrane. The enzyme 1-acyl-sn-glycerol-3-phosphate acyltransferase converts LPA into phosphatidic acid (1,2-diacyl-sn-glycerol 3-phosphate) by esterifying an acyl-group to the sn-2 position of the glycerol backbone. Next, magnesium-dependent phosphatidate phosphatase catalyzes the conversion of phosphatidic acid into diacylglycerol. Last, the enzyme diacylglycerol O-acyltransferase synthesizes triacylglycerol from diacylglycerol and a fatty acyl-CoA.

Reactions and transport:
1. NADH + Dihydroxyacetone phosphate + Hydrogen Ion => NAD + Glycerol 3-phosphate; catalysed by Glycerol-3-phosphate dehydrogenase [NAD(+)], cytoplasmic (GPD1)
2. Meadoyl-CoA + Glycerol 3-phosphate => Coenzyme A + LPA(20:3(5Z,8Z,11Z)/0:0); catalysed by Glycerol-3-phosphate acyltransferase 1, mitochondrial (GPAM)
3. Pentadecanoyl-CoA + LPA(20:3(5Z,8Z,11Z)/0:0) => Coenzyme A + PA(20:3(5Z,8Z,11Z)/15:0); catalysed by 1-acyl-sn-glycerol-3-phosphate acyltransferase alpha (AGPAT1)
4. Water + PA(20:3(5Z,8Z,11Z)/15:0) => DG(20:3(5Z,8Z,11Z)/15:0/0:0) + Phosphate; catalysed by Phosphatidate phosphatase LPIN1 (LPIN1)
5. DG(20:3(5Z,8Z,11Z)/15:0/0:0) + alpha-Linolenoyl-CoA => TG(20:3(5Z,8Z,11Z)/15:0/18:3(9Z,12Z,15Z)) + Coenzyme A; catalysed by Diacylglycerol O-acyltransferase 1 (DGAT1)

Linked pathways:
Glycolysis via Dihydroxyacetone phosphate

Proteins:
Glycerol-3-phosphate acyltransferase 1, mitochondrial (GPAM, Q9HCL2); Glycerol-3-phosphate dehydrogenase [NAD(+)], cytoplasmic (GPD1, P21695); 1-acyl-sn-glycerol-3-phosphate acyltransferase alpha (AGPAT1, Q99943); Diacylglycerol O-acyltransferase 1 (DGAT1, O75907); Phosphatidate phosphatase LPIN1 (LPIN1, Q14693)

Metabolites:
Coenzyme A; DG(20:3(5Z,8Z,11Z)/15:0/0:0); Dihydroxyacetone phosphate; Glycerol 3-phosphate; Hydrogen Ion; LPA(20:3(5Z,8Z,11Z)/0:0); Meadoyl-CoA; NAD; NADH; PA(20:3(5Z,8Z,11Z)/15:0); Pentadecanoyl-CoA; Phosphate; TG(20:3(5Z,8Z,11Z)/15:0/18:3(9Z,12Z,15Z)); Water; alpha-Linolenoyl-CoA

References:
PMID 18238778, PMID 21873652, PMID 16214399, PMID 8944226, PMID 24549054, PMID 7772607, PMID 14702039, PMID 17974005

Pathway: De Novo Triacylglycerol Biosynthesis TG(20:3(5Z,8Z,11Z)/15:0/18:3(9Z,12Z,15Z)) (SMP0023018, PW023893)